AGORA 1.03 Morganella morganii subsp. morganii KT: Methionine and cysteine metabolism
Organism: Morganella morganii subsp. morganii KT
24 reactions and 31 genes.

1. Methyltransferase
   5 Methyltetrahydropteroyltri L glutamate + S-Adenosyl-L-homocysteine + proton ⇌ S-Adenosyl-L-methionine + Tetrahydropteroyltri L glutamate  (cytosol)
   Genes: g.24411.CDS.3087

2. Adenosylhomocysteinase
   S-Adenosyl-L-homocysteine + Water ⇌ Adenosine + L-homocysteine  (cytosol)
   Genes: g.24411.CDS.2489 or g.24411.CDS.2390

3. O-Acetyl-L-homoserine acetate-lyase
   O-Acetyl-L-homoserine + Reduced thioredoxin + thiosulfate(2-) ⇌ acetate + proton + L-homocysteine + Sulfite + Oxidized thioredoxin  (cytosol)
   Genes: 1124991.3.peg.253 or 1124991.3.peg.3352

4. cysteine synthase (Thiosulfate)
   O-Acetyl-L-serine + Reduced thioredoxin + thiosulfate(2-) ⇌ acetate + L-cysteine + proton + Sulfite + Oxidized thioredoxin  (cytosol)
   Genes: 1124991.3.peg.1501 or 1124991.3.peg.1903 or 1124991.3.peg.3206

5. Cysteine Desulfhydrase, EC 4.4.1.1, 4.4.1.28, 4.4.1.8
   L-cysteine + Water → Hydrogen sulfide + Ammonium + pyruvate  (cytosol)
   Genes: g.24411.CDS.1603 or g.24411.CDS.2838

6. O-acetylhomoserine (thiol)-lyase, EC 2.5.1.49
   O-Acetyl-L-homoserine + Hydrogen sulfide → acetate + proton + L-homocysteine  (cytosol)
   Genes: 1124991.3.peg.253 or 1124991.3.peg.3352

7. Methionine Synthase, EC 2.1.1.13
   5-Methyltetrahydrofolate + L-homocysteine → proton + L-methionine + 5,6,7,8-Tetrahydrofolate  (cytosol)
   Genes: 1124991.3.peg.3122

8. Methionine Adenosyltransferase, EC 2.5.1.6
   ATP + Water + L-methionine → S-Adenosyl-L-methionine + hydrogenphosphate + Diphosphate  (cytosol)
   Genes: g.24411.CDS.2235

9. methionine g lyase, EC 4.4.1.11
   Water + L-methionine → 2-Oxobutanoate + Methanethiol + Ammonium  (cytosol)
   Genes: g.24411.CDS.2269

10. O-succinylhomoserine lyase (elimination), reversible, EC 2.5.1.48, 4.2.99.9, 4.3.1
   Water + O-Succinyl-L-homoserine ⇌ 2-Oxobutanoate + proton + Ammonium + Succinate  (cytosol)
   Genes: g.24411.CDS.1578 or g.24411.CDS.2829

11. O-succinylhomoserine lyase reversible
   L-cysteine + O-Succinyl-L-homoserine ⇌ L-cystathionine + proton + Succinate  (cytosol)
   Genes: 1124991.3.peg.1631 or 1124991.3.peg.2813

12. cystathionine b-lyase, EC 4.4.1.8
   L-cystathionine + Water → L-homocysteine + Ammonium + pyruvate  (cytosol)
   Genes: 1124991.3.peg.1787 or 1124991.3.peg.2535

13. 5 methyltetrahydropteroyltriglutamate homocysteine S methyltransferase
   5 Methyltetrahydropteroyltri L glutamate + L-homocysteine → L-methionine + Tetrahydropteroyltri L glutamate  (cytosol)
   Genes: 1124991.3.peg.3084

14. cysteine synthase, EC 2.5.1.47, 2.5.1.65
   O-Acetyl-L-serine + Hydrogen sulfide → acetate + L-cysteine + proton  (cytosol)
   Genes: 1124991.3.peg.1501 or 1124991.3.peg.1903 or 1124991.3.peg.3206

15. O-Acetyl-L-homoserine succinate-lyase (adding cysteine), EC 2.5.1.48
   O-Acetyl-L-homoserine + L-cysteine → acetate + L-cystathionine + proton  (cytosol)
   Genes: 1124991.3.peg.1631 or 1124991.3.peg.2813

16. O-succinylhomoserine lyase (H2S), irreversible, EC 2.5.1.-, 2.5.1.48
   Hydrogen sulfide + O-Succinyl-L-homoserine → proton + L-homocysteine + Succinate  (cytosol)
   Genes: 1124991.3.peg.1631 or 1124991.3.peg.2813

17. sulfite reductase (NADPH2), EC 1.8.1.2
   3 Water + Hydrogen sulfide + 3 Nicotinamide adenine dinucleotide phosphate ⇌ 5 proton + 3 Nicotinamide adenine dinucleotide phosphate - reduced + Sulfite  (cytosol)
   Genes: (g.24411.CDS.1754 or g.24411.CDS.1722) and g.24411.CDS.1809

18. S-adenosylhomocysteine nucleosidase reversible, EC 3.2.2.9
   S-Adenosyl-L-homocysteine + Water ⇌ Adenine + S-Ribosyl-L-homocysteine  (cytosol)
   Genes: g.24411.CDS.1602 and g.24411.CDS.1602

19. S-ribosylhomocysteine cleavage enzyme, EC 4.4.1.21
   S-Ribosyl-L-homocysteine → 4,5-dihydroxy-2,3-pentanedione + L-homocysteine  (cytosol)
   Genes: g.24411.CDS.2213

20. homoserine O-succinyltransferase, EC 2.3.1.46
   L-homoserine + Succinyl-CoA → Coenzyme A + O-Succinyl-L-homoserine  (cytosol)
   Genes: 1124991.3.peg.3125

21. 3-Mercaptolactate:NAD+ Oxidoreductase
   3-Mercaptolactate + Nicotinamide adenine dinucleotide ⇌ proton + 3-mercaptopyruvate + Nicotinamide adenine dinucleotide - reduced  (cytosol)
   Genes: g.24411.CDS.1195

22. 3-Mercaptopyruvate Sulfurtransferase, EC 2.8.1.2
   hydrogen cyanide + 3-mercaptopyruvate → proton + pyruvate + thiocyanate  (cytosol)
   Genes: g.24411.CDS.304

23. Serine acetyltransferase (EC 2.3.1.30)
   Acetyl-CoA + L-serine → O-Acetyl-L-serine + Coenzyme A  (cytosol)
   Genes: 1124991.3.peg.1664

24. L-Serine Ammonia-Lyase Ec:4.3.1.17
   L-serine → Ammonium + pyruvate  (cytosol)
   Genes: g.24411.CDS.891 or g.24411.CDS.2490

Genes: g.24411.CDS.3087, g.24411.CDS.2489, g.24411.CDS.2390, g.24411.CDS.1602, 1124991.3.peg.253, 1124991.3.peg.3352, g.24411.CDS.1603, g.24411.CDS.2838, 1124991.3.peg.1501, 1124991.3.peg.1903, 1124991.3.peg.3206, 1124991.3.peg.1787, 1124991.3.peg.2535, 1124991.3.peg.3125, g.24411.CDS.1195, g.24411.CDS.304, g.24411.CDS.2235, 1124991.3.peg.1631, 1124991.3.peg.2813, g.24411.CDS.2269, 1124991.3.peg.3122, 1124991.3.peg.3084, g.24411.CDS.2213, 1124991.3.peg.1664, g.24411.CDS.1578, g.24411.CDS.2829, g.24411.CDS.1754, g.24411.CDS.1722, g.24411.CDS.1809, g.24411.CDS.891, g.24411.CDS.2490